KBase model GCF_000803645.1: Sulfur metabolism
Organism: Sphingopyxis fribergensis
4 reactions and 3 genes.
The model file names no subsystems; reactions are grouped by the subsystem or pathway that their identifiers have in BiGG, VMH, KEGG or MetaCyc, so a group may be only a fragment of its pathway.

1. AMP,sulfite:thioredoxin-disulfide oxidoreductase(adenosine-5'-phosphosulfate-forming), EC 1.8.4.10
   APS + trdrd => AMP + H+ + Sulfite + trdox  (cytosol)
   Genes: SKP52_RS11060

2. hydrogen-sulfide:NADP+ oxidoreductase, EC 1.8.1.2, 1.8.2.2
   3 H2O + 3 NADP + H2S <=> 3 NADPH + 3 H+ + Sulfite  (cytosol)
   Genes: SKP52_RS11050

3. adenosine 3',5'-bisphosphate,sulfite:oxidized-thioredoxin oxidoreductase (3'-phosphoadenosine-5'-phosphosulfate -forming), EC 1.8.4.8
   3-phosphoadenylylsulfate + trdrd => Adenosine 3-5-bisphosphate + H+ + Sulfite + trdox  (cytosol)
   Genes: SKP52_RS11060

4. FMNH2-dependent monooxygenase (methanesulfonate), EC 1.14.14.34
   O2 + FMNH2 + methanesulfonate => H2O + FMN + Formaldehyde + H+ + Sulfite  (cytosol)
   Genes: SKP52_RS04005